AGORA2 Salmonella enterica subsp enterica serovar Enteritidis str CDC 2010K 1580: Terpenoid backbone biosynthesis
Organism: Salmonella enterica subsp enterica serovar Enteritidis str CDC 2010K 1580
15 reactions and 9 genes.

reaction | equation | compartment | EC | gene rule | PMID
1-deoxy-D-xylulose 5-phosphate synthase | Glyceraldehyde 3-phosphate + H+ + Pyruvate => CO2 + 1-deoxy-D-xylulose 5-phosphate | cytosol | 4.1.3.37 | 882876.3.1138.peg | -
1-deoxy-D-xylulose reductoisomerase, reversible | 1-deoxy-D-xylulose 5-phosphate + H+ + NADPH <=> 2-C-methyl-D-erythritol 4-phosphate + NADP+ | cytosol | 1.1.1.267 | SEEE1580_RS27010 | -
2-C-methyl-D-erythritol 4-phosphate cytidylyltransferase | 2-C-methyl-D-erythritol 4-phosphate + CTP + H+ => 4-(cytidine 5-diphospho)-2-C-methyl-D-erythritol + Diphosphate | cytosol | 2.7.7.60 | SEEE1580_RS44720 | -
4-(cytidine 5-diphospho)-2-C-methyl-D-erythritol kinase | 4-(cytidine 5-diphospho)-2-C-methyl-D-erythritol + ATP => 2-phospho-4-(cytidine 5-diphospho)-2-C-methyl-D-erythritol + ADP + H+ | cytosol | 2.7.1.148 | SEEE1580_RS35380 | -
2-C-methyl-D-erythritol 2,4-cyclodiphosphate synthase | 2-phospho-4-(cytidine 5-diphospho)-2-C-methyl-D-erythritol => 2-C-methyl-D-erythritol 2,4-cyclodiphosphate + CMP | cytosol | 4.6.1.12 | SEEE1580_RS44725 | -
2C-methyl-D-erythritol 2,4 cyclodiphosphate dehydratase | 2-C-methyl-D-erythritol 2,4-cyclodiphosphate + NADH => 1-hydroxy-2-methyl-2-(E)-butenyl 4-diphosphate + H2O + NAD+ | cytosol | 1.17.7.1 | SEEE1580_RS39995 | -
1-hydroxy-2-methyl-2-(E)-butenyl 4-diphosphate reductase (dmpp) | 1-hydroxy-2-methyl-2-(E)-butenyl 4-diphosphate + H+ + NADH => Dimethylallyl diphosphate + H2O + NAD+ | cytosol | 1.17.1.2 | SEEE1580_RS31200 | -
4-hydroxy-3-methylbut-2-enyl diphosphate reductase (NADP), reversible | 1-hydroxy-2-methyl-2-(E)-butenyl 4-diphosphate + H+ + NADPH <=> Dimethylallyl diphosphate + H2O + NADP+ | cytosol | 1.17.1.2 | SEEE1580_RS31200 | -
1-hydroxy-2-methyl-2-(E)-butenyl 4-diphosphate reductase (ipdp) | 1-hydroxy-2-methyl-2-(E)-butenyl 4-diphosphate + H+ + NADH => H2O + Isopentenyl diphosphate + NAD+ | cytosol | 1.17.1.2 | SEEE1580_RS31200 | -
geranylgeranyltranstransferase | 2-trans,6-trans,10-trans-geranylgeranyl diphosphate(3-) + Isopentenyl diphosphate => all-trans-Pentaprenyl diphosphate + Diphosphate | cytosol | 2.5.1.81 | SEEE1580_RS42845 | -
trans-pentaprenyltranstransferase | Isopentenyl diphosphate + all-trans-Pentaprenyl diphosphate => all-trans-Hexaprenyl diphosphate + Diphosphate | cytosol | 2.5.1.90 | SEEE1580_RS42845 | -
trans-hexaprenyltranstransferase | all-trans-Hexaprenyl diphosphate + Isopentenyl diphosphate => all-trans-Heptaprenyl diphosphate + Diphosphate | cytosol | 2.5.1.30 | SEEE1580_RS42845 | -
all-trans-Heptaprenyltransferase | all-trans-Heptaprenyl diphosphate + Isopentenyl diphosphate => all-trans-Octaprenyl diphosphate + Diphosphate | cytosol | 2.5.1.90 | SEEE1580_RS42845 | -
isopentenyl-diphosphateNAD(P)+ oxidoreductase | 1-hydroxy-2-methyl-2-(E)-butenyl 4-diphosphate + H+ + NADPH => H2O + Isopentenyl diphosphate + NADP+ | cytosol | 1.17.1.2 | SEEE1580_RS31200 | -
solanesyl-diphosphate:4-hydroxybenzoate nonaprenyltransferase | 4-hydroxybenzoate + all-trans-Nonaprenyl diphosphate; solanesyl diphosphate <=> Nonaprenyl-4-hydroxybenzoate + Diphosphate | cytosol | - | SEEE1580_RS41230 | -

Genes: SEEE1580_RS35380, SEEE1580_RS31200, SEEE1580_RS27010, 882876.3.1138.peg, SEEE1580_RS42845, SEEE1580_RS39995, SEEE1580_RS44725, SEEE1580_RS44720, SEEE1580_RS41230